# Cardiolipin Biosynthesis CL(i-13:0/i-20:0/i-19:0/a-15:0) (SMP0059749, PW060693)

Organism: Homo sapiens
Category: Disease

## Description
Cardiolipin (CL) is an important component of the inner mitochondrial membrane where it constitutes about 20% of the total lipid composition. It is essential for the optimal function of numerous enzymes that are involved in mitochondrial energy metabolism. (Wikipedia) Cardiolipin biosynthesis occurs mainly in the mitochondria, but there also exists an alternative synthesis route for CDP-diacylglycerol that takes place in the endoplasmic reticulum. This second route may supplement this pathway. All membrane-localized enzymes are coloured dark green in the image. First, dihydroxyacetone phosphate (or glycerone phosphate) from glycolysis is used by the cytosolic enzyme glycerol-3-phosphate dehydrogenase [NAD(+)] to synthesize sn-glycerol 3-phosphate. Second, the mitochondrial outer membrane enzyme glycerol-3-phosphate acyltransferase esterifies an acyl-group to the sn-1 position of sn-glycerol 3-phosphate to form 1-acyl-sn-glycerol 3-phosphate (lysophosphatidic acid or LPA). Third, the enzyme 1-acyl-sn-glycerol-3-phosphate acyltransferase converts LPA into phosphatidic acid (PA or 1,2-diacyl-sn-glycerol 3-phosphate) by esterifying an acyl-group to the sn-2 position of the glycerol backbone. PA is then transferred to the inner mitochondrial membrane to continue cardiolipin synthesis. Fourth, magnesium-dependent phosphatidate cytidylyltransferase catalyzes the conversion of PA into CDP-diacylglycerol. Fifth, CDP-diacylglycerol--glycerol-3-phosphate 3-phosphatidyltransferase synthesizes phosphatidylglycerophosphate (PGP). Sixth, phosphatidylglycerophosphatase and protein-tyrosine phosphatase dephosphorylates PGP to form phosphatidylglycerol (PG). Last, cardiolipin synthase catalyzes the synthesis of cardiolipin by transferring a phosphatidyl group from a second CDP-diacylglycerol to PG. It requires a divalent metal cation cofactor. Newly synthesized cardiolipins undergo remodeling, a process carried out by the enzyme tafazzin. A mutated tafazzin gene disrupts this post-synthetic remodeling and causes Barth syndrome (BTHS), an X-linked human disease (PMID: 16973164). BTHS patients seem to lack acyl specificity and consequently, many potential cardiolipin species can exist (PMID: 16226238).

## Reactions
1. NADH + Dihydroxyacetone phosphate + Hydrogen Ion => NAD + Glycerol 3-phosphate; enzyme: Glycerol-3-phosphate dehydrogenase [NAD(+)], cytoplasmic (GPD1)
2. Isotridecanoyl-CoA + Glycerol 3-phosphate => Coenzyme A + LPA(i-13:0/0:0); enzyme: Glycerol-3-phosphate acyltransferase 1, mitochondrial (GPAM)
3. LPA(i-13:0/0:0) + Isoeicosanoyl-CoA => Coenzyme A + PA(i-13:0/i-20:0); enzyme: 1-acyl-sn-glycerol-3-phosphate acyltransferase epsilon (AGPAT5)
4. Cytidine triphosphate + PA(i-13:0/i-20:0) => CDP-DG(i-13:0/i-20:0) + Pyrophosphate; enzyme: Phosphatidate cytidylyltransferase 2 (CDS2); EC 2.7.7.41
5. CDP-DG(i-13:0/i-20:0) + Glycerol 3-phosphate => Cytidine monophosphate + PGP(i-13:0/i-20:0); enzyme: CDP-diacylglycerol--glycerol-3-phosphate 3-phosphatidyltransferase, mitochondrial (PGS1); EC 2.7.8.5
6. Water + PGP(i-13:0/i-20:0) => PG(i-13:0/i-20:0) + Phosphate; enzyme: Phosphatidylglycerophosphatase and protein-tyrosine phosphatase 1 (PTPMT1)
7. PG(i-13:0/i-20:0) + CDP-DG(i-19:0/a-15:0) => Cytidine monophosphate + CL(i-13:0/i-20:0/i-19:0/a-15:0); enzyme: Cardiolipin synthase (CRLS1)

## Linked pathways
Glycolysis via Dihydroxyacetone phosphate

## Proteins
Phosphatidate cytidylyltransferase 2 (CDS2, O95674); Cardiolipin synthase (CRLS1, Q9UJA2); CDP-diacylglycerol--glycerol-3-phosphate 3-phosphatidyltransferase, mitochondrial (PGS1, Q32NB8); Glycerol-3-phosphate acyltransferase 1, mitochondrial (GPAM, Q9HCL2); Glycerol-3-phosphate dehydrogenase [NAD(+)], cytoplasmic (GPD1, P21695); Phosphatidylglycerophosphatase and protein-tyrosine phosphatase 1 (PTPMT1, Q8WUK0); 1-acyl-sn-glycerol-3-phosphate acyltransferase epsilon (AGPAT5, Q9NUQ2)

## Metabolites
CDP-DG(i-13:0/i-20:0); CDP-DG(i-19:0/a-15:0); CL(i-13:0/i-20:0/i-19:0/a-15:0); Coenzyme A; Cytidine monophosphate; Cytidine triphosphate; Dihydroxyacetone phosphate; Glycerol 3-phosphate; Hydrogen Ion; Isoeicosanoyl-CoA; Isotridecanoyl-CoA; LPA(i-13:0/0:0); NAD; NADH; PA(i-13:0/i-20:0); PG(i-13:0/i-20:0); PGP(i-13:0/i-20:0); Phosphate; Pyrophosphate; Water

## References
PMID 16678169, PMID 21173190, PMID 22409430, PMID 18238778, PMID 16460752, PMID 24549054, PMID 7772607, PMID 14702039, PMID 17974005